Organism: Mus musculus
Category: Metabolite Pathway / Metabolic
Propagated by homology from SMP0033779

Summary:
A triglyceride (TG, triacylglycerol, TAG, or triacylglyceride) is an ester derived from glycerol and three fatty acids. Triglycerides are the main constituents of body fat in humans and other animals, as well as vegetable fat. They are also present in the blood to enable the bidirectional transference of adipose fat and blood glucose from the liver, and are a major component of human skin oils (Wikipedia). De novo biosynthesis of triglycerides is also known as the phosphatidic acid pathway, and it is mainly associated with the liver and adipose tissue. All membrane-localized enzymes are coloured dark green in the image. First, dihydroxyacetone phosphate (or glycerone phosphate) from glycolysis is used by the cytosolic enzyme glycerol-3-phosphate dehydrogenase [NAD(+)] to synthesize sn-glycerol 3-phosphate. Second, the mitochondrial outer membrane enzyme glycerol-3-phosphate acyltransferase esterifies an acyl-group to the sn-1 position of sn-glycerol 3-phosphate to form 1-acyl-sn-glycerol 3-phosphate (lysophosphatidic acid or LPA). The next three steps are localized to the endoplasmic reticulum membrane. The enzyme 1-acyl-sn-glycerol-3-phosphate acyltransferase converts LPA into phosphatidic acid (1,2-diacyl-sn-glycerol 3-phosphate) by esterifying an acyl-group to the sn-2 position of the glycerol backbone. Next, magnesium-dependent phosphatidate phosphatase catalyzes the conversion of phosphatidic acid into diacylglycerol. Last, the enzyme diacylglycerol O-acyltransferase synthesizes triacylglycerol from diacylglycerol and a fatty acyl-CoA.

Reactions:
1. NADH + Dihydroxyacetone phosphate + Hydrogen Ion => NAD + Glycerol 3-phosphate; catalyst: Glycerol-3-phosphate dehydrogenase [NAD(+)], cytoplasmic (Gpd1)
2. Eicosanoyl-CoA + Glycerol 3-phosphate => Coenzyme A + LPA(20:0/0:0); catalyst: Glycerol-3-phosphate acyltransferase 1, mitochondrial (Gpam)
3. Transport: LPA(20:0/0:0) [Mitochondrial Outer Membrane] => LPA(20:0/0:0) [Endoplasmic Reticulum Membrane]
4. Eicosanoyl-CoA + LPA(20:0/0:0) => Coenzyme A + PA(20:0/20:0); catalyst: 1-acyl-sn-glycerol-3-phosphate acyltransferase beta (Agpat2)
5. Water + PA(20:0/20:0) => DG(20:0/20:0/0:0) + Phosphate; catalyst: Phosphatidate phosphatase LPIN1 (Lpin1)
6. Anteisotridecanoyl-CoA + DG(20:0/20:0/0:0) => Coenzyme A + TG(20:0/20:0/a-13:0); catalyst: Diacylglycerol O-acyltransferase 1 (Dgat1)

Linked pathways:
Glycolysis via Dihydroxyacetone phosphate

Proteins:
Diacylglycerol O-acyltransferase 1 (Dgat1, Q9Z2A7); Glycerol-3-phosphate acyltransferase 1, mitochondrial (Gpam, Q61586); Phosphatidate phosphatase LPIN1 (Lpin1, Q91ZP3); 1-acyl-sn-glycerol-3-phosphate acyltransferase beta (Agpat2, Q8K3K7); Glycerol-3-phosphate dehydrogenase [NAD(+)], cytoplasmic (Gpd1, P13707)

Metabolites:
Anteisotridecanoyl-CoA; Coenzyme A; DG(20:0/20:0/0:0); Dihydroxyacetone phosphate; Eicosanoyl-CoA; Glycerol 3-phosphate; Hydrogen Ion; LPA(20:0/0:0); NAD; NADH; PA(20:0/20:0); Phosphate; TG(20:0/20:0/a-13:0); Water

References:
PMID 8944226, PMID 3027100, PMID 3755721, PMID 3015943, PMID 11792863, PMID 11138012, PMID 16141072

Pathway: De Novo Triacylglycerol Biosynthesis TG(20:0/20:0/a-13:0) (SMP0101903, PW102943)